MGYG000318321.gff (ParkinsonLab/ChickenGIT_modeling), a genome-scale metabolic model of an organism or community that the file does not name: subsystems with one or two reactions (part 1 of 3)

- H+ + 2 Glyoxalate → CO2 + Tartronate semialdehyde in the cytosol. glyoxylate carboxy-lyase (dimerizing; tartronate-semialdehyde-forming) (EC 4.1.1.47), encoded by MGYG000318321_32_8237_6600.
Subsystem: glycolate and glyoxylate degradation I

- Pyruvate + H+ + TPP → CO2 + 2-Hydroxyethyl-ThPP in the cytosol. pyruvate:thiamin diphosphate acetaldehydetransferase (decarboxylating) (EC 2.2.1.6, 4.1.3.18), encoded by MGYG000318321_32_8246_6600.
Subsystem: pyruvate fermentation to acetoin III

- Pyruvate + H+ + TPP → CO2 + 2-Hydroxyethyl-ThPP in the cytosol. pyruvate:thiamin diphosphate acetaldehydetransferase (decarboxylating) (EC 2.2.1.6, 4.1.3.18), encoded by MGYG000318321_32_8246_6600.
Subsystem: long chain fatty acid ester synthesis (engineered)

- Pyruvate + H+ + TPP → CO2 + 2-Hydroxyethyl-ThPP in the cytosol. pyruvate:thiamin diphosphate acetaldehydetransferase (decarboxylating) (EC 2.2.1.6, 4.1.3.18), encoded by MGYG000318321_32_8246_6600.
Subsystem: pyruvate decarboxylation to acetyl CoA

- H2O + ATP → H+ + ADP + Phosphate in the cytosol. ATP phosphohydrolase (protein-secreting) (EC 7.1.2.2, 3.6.3.14), encoded by ((MGYG000318321_1_203537_201795 or MGYG000318321_4_95279_96754) and MGYG000318321_4_97659_99029) or MGYG000318321_11_47689_46169 or MGYG000318321_19_15358_13706 or MGYG000318321_6_45651_44914.
Subsystem: PWY2B4Q-9

- H2O + ATP → H+ + ADP + Phosphate in the cytosol. ATP phosphohydrolase (protein-secreting) (EC 7.1.2.2, 3.6.3.14), encoded by ((MGYG000318321_1_203537_201795 or MGYG000318321_4_95279_96754) and MGYG000318321_4_97659_99029) or MGYG000318321_11_47689_46169 or MGYG000318321_19_15358_13706 or MGYG000318321_6_45651_44914.
- H2O [cytosol] + ATP [cytosol] + fe3 [extracellular space] → H+ [cytosol] + ADP [cytosol] + Phosphate [cytosol] + fe3 [cytosol]. ATP phosphohydrolase (ferric-ion-transporting) (EC 3.6.3.30, 7.2.2.e), encoded by MGYG000318321_12_15923_14448 or MGYG000318321_13_25846_24101 or MGYG000318321_19_15358_13706 or MGYG000318321_19_6047_3864.
Subsystem: arsenate detoxification III (mycothiol)

- H2O + ATP → H+ + ADP + Phosphate in the cytosol. ATP phosphohydrolase (protein-secreting) (EC 7.1.2.2, 3.6.3.14), encoded by ((MGYG000318321_1_203537_201795 or MGYG000318321_4_95279_96754) and MGYG000318321_4_97659_99029) or MGYG000318321_11_47689_46169 or MGYG000318321_19_15358_13706 or MGYG000318321_6_45651_44914.
- 5-10-Methylenetetrahydrofolate + dUMP + FADH2 → H+ + Tetrahydrofolate + FAD + dTMP in the cytosol. 5,10-methylenetetrahydrofolate,NADPH:dUMP C-methyltransferase (EC 2.1.1.148), encoded by MGYG000318321_3_25994_26680.
Subsystem: pyrimidine deoxyribonucleotides de novo biosynthesis III

- H2O + ATP → H+ + ADP + Phosphate in the cytosol. ATP phosphohydrolase (protein-secreting) (EC 7.1.2.2, 3.6.3.14), encoded by ((MGYG000318321_1_203537_201795 or MGYG000318321_4_95279_96754) and MGYG000318321_4_97659_99029) or MGYG000318321_11_47689_46169 or MGYG000318321_19_15358_13706 or MGYG000318321_6_45651_44914.
- H2O [cytosol] + ATP [cytosol] + Puromycin [cytosol] → H+ [cytosol] + ADP [cytosol] + Phosphate [cytosol] + Puromycin [extracellular space]. xenobiotic-transporting ATPase (EC 7.6.2.2, 3.6.3.44), encoded by MGYG000318321_11_47689_46169 or MGYG000318321_19_15358_13706.
Subsystem: oleandomycin activation/inactivation

- H2O + ATP → H+ + ADP + Phosphate in the cytosol. ATP phosphohydrolase (protein-secreting) (EC 7.1.2.2, 3.6.3.14), encoded by ((MGYG000318321_1_203537_201795 or MGYG000318321_4_95279_96754) and MGYG000318321_4_97659_99029) or MGYG000318321_11_47689_46169 or MGYG000318321_19_15358_13706 or MGYG000318321_6_45651_44914.
Subsystem: pyrimidine deoxyribonucleotides de novo biosynthesis I

- H2O + ATP → H+ + ADP + Phosphate in the cytosol. ATP phosphohydrolase (protein-secreting) (EC 7.1.2.2, 3.6.3.14), encoded by ((MGYG000318321_1_203537_201795 or MGYG000318321_4_95279_96754) and MGYG000318321_4_97659_99029) or MGYG000318321_11_47689_46169 or MGYG000318321_19_15358_13706 or MGYG000318321_6_45651_44914.
Subsystem: pyrimidine deoxyribonucleotides biosynthesis from CTP

- H2O + ATP → H+ + ADP + Phosphate in the cytosol. ATP phosphohydrolase (protein-secreting) (EC 7.1.2.2, 3.6.3.14), encoded by ((MGYG000318321_1_203537_201795 or MGYG000318321_4_95279_96754) and MGYG000318321_4_97659_99029) or MGYG000318321_11_47689_46169 or MGYG000318321_19_15358_13706 or MGYG000318321_6_45651_44914.
Subsystem: poly(ribitol phosphate) wall teichoic acid biosynthesis I (B. subtilis)

- H2O + ATP → H+ + ADP + Phosphate in the cytosol. ATP phosphohydrolase (protein-secreting) (EC 7.1.2.2, 3.6.3.14), encoded by ((MGYG000318321_1_203537_201795 or MGYG000318321_4_95279_96754) and MGYG000318321_4_97659_99029) or MGYG000318321_11_47689_46169 or MGYG000318321_19_15358_13706 or MGYG000318321_6_45651_44914.
Subsystem: poly(ribitol phosphate) wall teichoic acid biosynthesis II (S. aureus)

- H2O + ATP → H+ + ADP + Phosphate in the cytosol. ATP phosphohydrolase (protein-secreting) (EC 7.1.2.2, 3.6.3.14), encoded by ((MGYG000318321_1_203537_201795 or MGYG000318321_4_95279_96754) and MGYG000318321_4_97659_99029) or MGYG000318321_11_47689_46169 or MGYG000318321_19_15358_13706 or MGYG000318321_6_45651_44914.
Subsystem: poly(3-O-beta-D-glucopyranosyl-N-acetylgalactosamine 1-phosphate) wall teichoic acid biosynthesis

- H2O + ATP → H+ + ADP + Phosphate in the cytosol. ATP phosphohydrolase (protein-secreting) (EC 7.1.2.2, 3.6.3.14), encoded by ((MGYG000318321_1_203537_201795 or MGYG000318321_4_95279_96754) and MGYG000318321_4_97659_99029) or MGYG000318321_11_47689_46169 or MGYG000318321_19_15358_13706 or MGYG000318321_6_45651_44914.
- H2O [cytosol] + ATP [cytosol] + fe3 [extracellular space] → H+ [cytosol] + ADP [cytosol] + Phosphate [cytosol] + fe3 [cytosol]. ATP phosphohydrolase (ferric-ion-transporting) (EC 3.6.3.30, 7.2.2.e), encoded by MGYG000318321_12_15923_14448 or MGYG000318321_13_25846_24101 or MGYG000318321_19_15358_13706 or MGYG000318321_19_6047_3864.
Subsystem: arsenate detoxification II

- H2O + ATP → H+ + ADP + Phosphate in the cytosol. ATP phosphohydrolase (protein-secreting) (EC 7.1.2.2, 3.6.3.14), encoded by ((MGYG000318321_1_203537_201795 or MGYG000318321_4_95279_96754) and MGYG000318321_4_97659_99029) or MGYG000318321_11_47689_46169 or MGYG000318321_19_15358_13706 or MGYG000318321_6_45651_44914.
- H2O [cytosol] + ATP [cytosol] + Mn2+ [extracellular space] → H+ [cytosol] + ADP [cytosol] + Phosphate [cytosol] + Mn2+ [cytosol]. ABC-type manganese permease complex (EC 3.6.3.35, 3.A.1.15.-, 7.2.2.c), encoded by MGYG000318321_33_2761_155.
Subsystem: molybdenum cofactor biosynthesis

- H2O + ATP → H+ + ADP + Phosphate in the cytosol. ATP phosphohydrolase (protein-secreting) (EC 7.1.2.2, 3.6.3.14), encoded by ((MGYG000318321_1_203537_201795 or MGYG000318321_4_95279_96754) and MGYG000318321_4_97659_99029) or MGYG000318321_11_47689_46169 or MGYG000318321_19_15358_13706 or MGYG000318321_6_45651_44914.
- H2O [cytosol] + ATP [cytosol] + fe3 [extracellular space] → H+ [cytosol] + ADP [cytosol] + Phosphate [cytosol] + fe3 [cytosol]. ATP phosphohydrolase (ferric-ion-transporting) (EC 3.6.3.30, 7.2.2.e), encoded by MGYG000318321_12_15923_14448 or MGYG000318321_13_25846_24101 or MGYG000318321_19_15358_13706 or MGYG000318321_19_6047_3864.
Subsystem: roxarsone degradation I

- H2O + ATP → H+ + ADP + Phosphate in the cytosol. ATP phosphohydrolase (protein-secreting) (EC 7.1.2.2, 3.6.3.14), encoded by ((MGYG000318321_1_203537_201795 or MGYG000318321_4_95279_96754) and MGYG000318321_4_97659_99029) or MGYG000318321_11_47689_46169 or MGYG000318321_19_15358_13706 or MGYG000318321_6_45651_44914.
Subsystem: PWY-8421

- H2O + ATP → H+ + ADP + Phosphate in the cytosol. ATP phosphohydrolase (protein-secreting) (EC 7.1.2.2, 3.6.3.14), encoded by ((MGYG000318321_1_203537_201795 or MGYG000318321_4_95279_96754) and MGYG000318321_4_97659_99029) or MGYG000318321_11_47689_46169 or MGYG000318321_19_15358_13706 or MGYG000318321_6_45651_44914.
Subsystem: PWY-8422

- H2O + ATP → H+ + ADP + Phosphate in the cytosol. ATP phosphohydrolase (protein-secreting) (EC 7.1.2.2, 3.6.3.14), encoded by ((MGYG000318321_1_203537_201795 or MGYG000318321_4_95279_96754) and MGYG000318321_4_97659_99029) or MGYG000318321_11_47689_46169 or MGYG000318321_19_15358_13706 or MGYG000318321_6_45651_44914.
Subsystem: PWY-8423

- H2O + ATP → H+ + ADP + Phosphate in the cytosol. ATP phosphohydrolase (protein-secreting) (EC 7.1.2.2, 3.6.3.14), encoded by ((MGYG000318321_1_203537_201795 or MGYG000318321_4_95279_96754) and MGYG000318321_4_97659_99029) or MGYG000318321_11_47689_46169 or MGYG000318321_19_15358_13706 or MGYG000318321_6_45651_44914.
Subsystem: poly(glycerol phosphate) wall teichoic acid biosynthesis

- H2O + ATP → H+ + ADP + Phosphate in the cytosol. ATP phosphohydrolase (protein-secreting) (EC 7.1.2.2, 3.6.3.14), encoded by ((MGYG000318321_1_203537_201795 or MGYG000318321_4_95279_96754) and MGYG000318321_4_97659_99029) or MGYG000318321_11_47689_46169 or MGYG000318321_19_15358_13706 or MGYG000318321_6_45651_44914.
- H2O [cytosol] + ATP [cytosol] + Phosphate [extracellular space] → H+ [cytosol] + ADP [cytosol] + 2 Phosphate [cytosol]. phosphate-transporting ATPase (EC 7.3.2.1, 3.6.3.27), encoded by MGYG000318321_23_11037_9988 or MGYG000318321_6_45651_44914.
Subsystem: PI-ABC-TRANS

- H2O + ATP → H+ + ADP + Phosphate in the cytosol. ATP phosphohydrolase (protein-secreting) (EC 7.1.2.2, 3.6.3.14), encoded by ((MGYG000318321_1_203537_201795 or MGYG000318321_4_95279_96754) and MGYG000318321_4_97659_99029) or MGYG000318321_11_47689_46169 or MGYG000318321_19_15358_13706 or MGYG000318321_6_45651_44914.
- H+ [cytosol] + ADP [cytosol] + Phosphate [cytosol] + 4 Na+ [extracellular space] → H2O [cytosol] + ATP [cytosol] + 4 Na+ [cytosol]. Na+ F1FO ATP synthase (EC 7.2.2.1, 3.6.3.15), encoded by MGYG000318321_4_95243_96751 and MGYG000318321_4_97653_99035.
Subsystem: NA-F0F1ATPSYN

- H+ + NADPH + 2-Oxoglutarate + L-Glutamine → NADP + 2 L-Glutamate in the cytosol. L-Glutamate:NADP+ oxidoreductase (transaminating) (EC 1.4.1.13, 2.6.1.53), encoded by MGYG000318321_15_22464_23807.
Subsystem: L-glutamine degradation II

- CO2 + H2O + 2 ATP + NH3 → 3 H+ + 2 ADP + Phosphate + Carbamoylphosphate in the cytosol. Carbon-dioxide:ammonia ligase (ADP-forming,carbamate-phosphorylating) (EC 6.3.4.16, 2.7.2.5), encoded by MGYG000318321_9_50487_47299.
Subsystem: guadinomine B biosynthesis

- H2O + ATP + L-Methionine → H+ + Phosphate + PPi + S-Adenosyl-L-methionine in the cytosol. ATP:L-methionine S-adenosyltransferase (EC 2.5.1.6, 2.4.2.13), encoded by MGYG000318321_2_113811_114986.
- H2O + ATP + Selenomethionine → H+ + Phosphate + PPi + Se-Adenosylselenomethionine in the cytosol. ATP:L-selenomethione S-adenosyltransferase (EC 2.5.1.6, 2.4.2.13), encoded by MGYG000318321_2_113811_114986.
Subsystem: L-methionine degradation I (to L-homocysteine)

- H2O + ATP + L-Methionine → H+ + Phosphate + PPi + S-Adenosyl-L-methionine in the cytosol. ATP:L-methionine S-adenosyltransferase (EC 2.5.1.6, 2.4.2.13), encoded by MGYG000318321_2_113811_114986.
- H2O + ATP + Selenomethionine → H+ + Phosphate + PPi + Se-Adenosylselenomethionine in the cytosol. ATP:L-selenomethione S-adenosyltransferase (EC 2.5.1.6, 2.4.2.13), encoded by MGYG000318321_2_113811_114986.
Subsystem: S-adenosyl-L-methionine cycle II

- H2O + ATP + L-Methionine → H+ + Phosphate + PPi + S-Adenosyl-L-methionine in the cytosol. ATP:L-methionine S-adenosyltransferase (EC 2.5.1.6, 2.4.2.13), encoded by MGYG000318321_2_113811_114986.
- H2O + ATP + Selenomethionine → H+ + Phosphate + PPi + Se-Adenosylselenomethionine in the cytosol. ATP:L-selenomethione S-adenosyltransferase (EC 2.5.1.6, 2.4.2.13), encoded by MGYG000318321_2_113811_114986.
Subsystem: S-adenosyl-L-methionine salvage I

- H2O + ATP + L-Methionine → H+ + Phosphate + PPi + S-Adenosyl-L-methionine in the cytosol. ATP:L-methionine S-adenosyltransferase (EC 2.5.1.6, 2.4.2.13), encoded by MGYG000318321_2_113811_114986.
- H2O + ATP + Selenomethionine → H+ + Phosphate + PPi + Se-Adenosylselenomethionine in the cytosol. ATP:L-selenomethione S-adenosyltransferase (EC 2.5.1.6, 2.4.2.13), encoded by MGYG000318321_2_113811_114986.
Subsystem: S-adenosyl-L-methionine biosynthesis

- H2O + ATP + L-Methionine → H+ + Phosphate + PPi + S-Adenosyl-L-methionine in the cytosol. ATP:L-methionine S-adenosyltransferase (EC 2.5.1.6, 2.4.2.13), encoded by MGYG000318321_2_113811_114986.
- H2O + ATP + Selenomethionine → H+ + Phosphate + PPi + Se-Adenosylselenomethionine in the cytosol. ATP:L-selenomethione S-adenosyltransferase (EC 2.5.1.6, 2.4.2.13), encoded by MGYG000318321_2_113811_114986.
Subsystem: PWY-6151-GS

- H+ + S-Adenosyl-L-methionine → CO2 + S-Adenosylmethioninamine in the cytosol. S-adenosyl-L-methionine carboxy-lyase [(5-deoxy-5-adenosyl)(3-aminopropyl)methylsulfonium-forming] (EC 4.1.1.50), encoded by MGYG000318321_2_69172_68417.
- S-Adenosylmethioninamine + Spermidine ⇌ H+ + 5-Methylthioadenosine + Spermine in the cytosol. S-adenosylmethioninamine:spermidine 3-aminopropyltransferase (EC 2.5.1.16), encoded by MGYG000318321_2_66956_66117.
Subsystem: spermine biosynthesis

- H+ + S-Adenosyl-L-methionine → CO2 + S-Adenosylmethioninamine in the cytosol. S-adenosyl-L-methionine carboxy-lyase [(5-deoxy-5-adenosyl)(3-aminopropyl)methylsulfonium-forming] (EC 4.1.1.50), encoded by MGYG000318321_2_69172_68417.
- H+ + L-Lysine → CO2 + Cadaverine in the cytosol. L-lysine carboxy-lyase (cadaverine-forming) (EC 4.1.1.18), no gene assigned.
Subsystem: aminopropylcadaverine biosynthesis

- H+ + S-Adenosyl-L-methionine → CO2 + S-Adenosylmethioninamine in the cytosol. S-adenosyl-L-methionine carboxy-lyase [(5-deoxy-5-adenosyl)(3-aminopropyl)methylsulfonium-forming] (EC 4.1.1.50), encoded by MGYG000318321_2_69172_68417.
- H+ + L-Arginine → CO2 + Agmatine in the cytosol. L-arginine carboxy-lyase (agmatine-forming) (EC 4.1.1.19), encoded by MGYG000318321_2_68412_66967.
Subsystem: spermidine biosynthesis III

- ATP + NH3 + Deamido-NAD → 2 H+ + AMP + PPi + NAD in the cytosol. deamido-NAD+:ammonia ligase (AMP-forming) (EC 6.3.5.1), encoded by MGYG000318321_13_27773_29704.
- H2O + ATP + L-Glutamine + Deamido-NAD → 2 H+ + L-Glutamate + AMP + PPi + NAD in the cytosol. Deamido-NAD+:L-glutamine amido-ligase (AMP-forming) (EC 6.3.5.1), encoded by MGYG000318321_13_27773_29704.
Subsystem: NAD biosynthesis from 2-amino-3-carboxymuconate semialdehyde

- ATP + NH3 + Deamido-NAD → 2 H+ + AMP + PPi + NAD in the cytosol. deamido-NAD+:ammonia ligase (AMP-forming) (EC 6.3.5.1), encoded by MGYG000318321_13_27773_29704.
- H2O + ATP + L-Glutamine + Deamido-NAD → 2 H+ + L-Glutamate + AMP + PPi + NAD in the cytosol. Deamido-NAD+:L-glutamine amido-ligase (AMP-forming) (EC 6.3.5.1), encoded by MGYG000318321_13_27773_29704.
Subsystem: NAD salvage pathway II (PNC IV cycle)

- ATP + NH3 + Deamido-NAD → 2 H+ + AMP + PPi + NAD in the cytosol. deamido-NAD+:ammonia ligase (AMP-forming) (EC 6.3.5.1), encoded by MGYG000318321_13_27773_29704.
- H2O + ATP + L-Glutamine + Deamido-NAD → 2 H+ + L-Glutamate + AMP + PPi + NAD in the cytosol. Deamido-NAD+:L-glutamine amido-ligase (AMP-forming) (EC 6.3.5.1), encoded by MGYG000318321_13_27773_29704.
Subsystem: NAD de novo biosynthesis IV (anaerobic)

- ATP + NH3 + Deamido-NAD → 2 H+ + AMP + PPi + NAD in the cytosol. deamido-NAD+:ammonia ligase (AMP-forming) (EC 6.3.5.1), encoded by MGYG000318321_13_27773_29704.
- H2O + ATP + L-Glutamine + Deamido-NAD → 2 H+ + L-Glutamate + AMP + PPi + NAD in the cytosol. Deamido-NAD+:L-glutamine amido-ligase (AMP-forming) (EC 6.3.5.1), encoded by MGYG000318321_13_27773_29704.
Subsystem: NAD de novo biosynthesis III

- ATP + NH3 + Deamido-NAD → 2 H+ + AMP + PPi + NAD in the cytosol. deamido-NAD+:ammonia ligase (AMP-forming) (EC 6.3.5.1), encoded by MGYG000318321_13_27773_29704.
- H2O + ATP + L-Glutamine + Deamido-NAD → 2 H+ + L-Glutamate + AMP + PPi + NAD in the cytosol. Deamido-NAD+:L-glutamine amido-ligase (AMP-forming) (EC 6.3.5.1), encoded by MGYG000318321_13_27773_29704.
Subsystem: NAD de novo biosynthesis I (from aspartate)

- Pyruvate + CoA → Acetyl-CoA + Formate in the cytosol. Acetyl-CoA:formate C-acetyltransferase (EC 2.3.1.54), encoded by MGYG000318321_16_14850_17066.
- CoA + 2-Oxobutyrate → Formate + Propionyl-CoA in the cytosol. propanoyl-CoA:formate C-propanoyltransferase (EC 2.3.1.54), encoded by MGYG000318321_16_14850_17066.
Subsystem: reductive monocarboxylic acid cycle

- NAD + L-Malate → CO2 + Pyruvate + NADH in the cytosol. (S)-malate:NAD+ oxidoreductase (decarboxylating) (EC 1.1.1.38), encoded by MGYG000318321_7_71149_69980.
- H+ + Oxaloacetate → CO2 + Pyruvate in the cytosol. oxaloacetate carboxy-lyase (pyruvate-forming) (EC 4.1.1.112, 4.1.1.3, 7.2.4.2), encoded by (MGYG000318321_5_2739_4025 and MGYG000318321_5_4114_5436) or MGYG000318321_7_71149_69980.
Subsystem: L-carnitine degradation III

- NAD + L-Malate → CO2 + Pyruvate + NADH in the cytosol. (S)-malate:NAD+ oxidoreductase (decarboxylating) (EC 1.1.1.38), encoded by MGYG000318321_7_71149_69980.
- H+ + Oxaloacetate → CO2 + Pyruvate in the cytosol. oxaloacetate carboxy-lyase (pyruvate-forming) (EC 4.1.1.112, 4.1.1.3, 7.2.4.2), encoded by (MGYG000318321_5_2739_4025 and MGYG000318321_5_4114_5436) or MGYG000318321_7_71149_69980.
Subsystem: L-malate degradation II

- NAD + D-Malate → CO2 + Pyruvate + NADH in the cytosol. (R)-Malate:NAD+ oxidoreductase (decarboxylating) (EC 1.1.1.83), encoded by MGYG000318321_17_33500_34561.
Subsystem: D-malate degradation

- NAD + D-Malate → CO2 + Pyruvate + NADH in the cytosol. (R)-Malate:NAD+ oxidoreductase (decarboxylating) (EC 1.1.1.83), encoded by MGYG000318321_17_33500_34561.
Subsystem: gentisate degradation II

- NAD + CoA + Acetaldehyde ⇌ H+ + Acetyl-CoA + NADH in the cytosol. acetaldehyde:NAD+ oxidoreductase (CoA-acetylating) (EC 1.2.1.10), encoded by MGYG000318321_12_8713_6134.
- NAD + CoA + Butanal ⇌ H+ + NADH + Butyryl-CoA in the cytosol. butanal:NAD+ oxidoreductase (CoA-acylating) (EC 1.2.1.57), encoded by MGYG000318321_12_8713_6143.
Subsystem: 2-aminoethylphosphonate degradation I

- NAD + CoA + Acetaldehyde ⇌ H+ + Acetyl-CoA + NADH in the cytosol. acetaldehyde:NAD+ oxidoreductase (CoA-acetylating) (EC 1.2.1.10), encoded by MGYG000318321_12_8713_6134.
- NAD + CoA + Butanal ⇌ H+ + NADH + Butyryl-CoA in the cytosol. butanal:NAD+ oxidoreductase (CoA-acylating) (EC 1.2.1.57), encoded by MGYG000318321_12_8713_6143.
Subsystem: 2-hydroxypenta-2,4-dienoate degradation

- NAD + CoA + Acetaldehyde ⇌ H+ + Acetyl-CoA + NADH in the cytosol. acetaldehyde:NAD+ oxidoreductase (CoA-acetylating) (EC 1.2.1.10), encoded by MGYG000318321_12_8713_6134.
- NAD + CoA + Butanal ⇌ H+ + NADH + Butyryl-CoA in the cytosol. butanal:NAD+ oxidoreductase (CoA-acylating) (EC 1.2.1.57), encoded by MGYG000318321_12_8713_6143.
Subsystem: L-threonine degradation IV

- NAD + CoA + Acetaldehyde ⇌ H+ + Acetyl-CoA + NADH in the cytosol. acetaldehyde:NAD+ oxidoreductase (CoA-acetylating) (EC 1.2.1.10), encoded by MGYG000318321_12_8713_6134.
- NAD + CoA + Butanal ⇌ H+ + NADH + Butyryl-CoA in the cytosol. butanal:NAD+ oxidoreductase (CoA-acylating) (EC 1.2.1.57), encoded by MGYG000318321_12_8713_6143.
Subsystem: triethylamine degradation

- NAD + CoA + Acetaldehyde ⇌ H+ + Acetyl-CoA + NADH in the cytosol. acetaldehyde:NAD+ oxidoreductase (CoA-acetylating) (EC 1.2.1.10), encoded by MGYG000318321_12_8713_6134.
- NAD + CoA + Butanal ⇌ H+ + NADH + Butyryl-CoA in the cytosol. butanal:NAD+ oxidoreductase (CoA-acylating) (EC 1.2.1.57), encoded by MGYG000318321_12_8713_6143.
Subsystem: 2-deoxy-D-ribose degradation I

- NAD + CoA + Acetaldehyde ⇌ H+ + Acetyl-CoA + NADH in the cytosol. acetaldehyde:NAD+ oxidoreductase (CoA-acetylating) (EC 1.2.1.10), encoded by MGYG000318321_12_8713_6134.
- NAD + CoA + Butanal ⇌ H+ + NADH + Butyryl-CoA in the cytosol. butanal:NAD+ oxidoreductase (CoA-acylating) (EC 1.2.1.57), encoded by MGYG000318321_12_8713_6143.
Subsystem: sulfoacetaldehyde degradation IV

- Phosphate + Acetyl-CoA ⇌ CoA + Acetylphosphate in the cytosol. acetyl-CoA:phosphate acetyltransferase (EC 2.3.1.8), encoded by MGYG000318321_1_150190_149216.
- ATP + Acetate ⇌ ADP + Acetylphosphate in the cytosol. ATP:acetate phosphotransferase (EC 2.7.2.1), encoded by MGYG000318321_1_149189_147990.
Subsystem: L-lysine fermentation to acetate and butanoate

- Phosphate + Acetyl-CoA ⇌ CoA + Acetylphosphate in the cytosol. acetyl-CoA:phosphate acetyltransferase (EC 2.3.1.8), encoded by MGYG000318321_1_150190_149216.
- ATP + Acetate ⇌ ADP + Acetylphosphate in the cytosol. ATP:acetate phosphotransferase (EC 2.7.2.1), encoded by MGYG000318321_1_149189_147990.
Subsystem: acetate and ATP formation from acetyl-CoA I

- Phosphate + Acetyl-CoA ⇌ CoA + Acetylphosphate in the cytosol. acetyl-CoA:phosphate acetyltransferase (EC 2.3.1.8), encoded by MGYG000318321_1_150190_149216.
- Phosphate + Sulfoacetaldehyde → Acetylphosphate + Sulfite in the cytosol. acetyl-phosphate:sulfite S-acetyltransferase (acyl-phosphate hydrolysing, 2-oxoethyl-forming) (EC 2.3.3.15, 4.4.1.12), encoded by MGYG000318321_32_8246_6600.
Subsystem: sulfoacetaldehyde degradation I

- Phosphate + Acetyl-CoA ⇌ CoA + Acetylphosphate in the cytosol. acetyl-CoA:phosphate acetyltransferase (EC 2.3.1.8), encoded by MGYG000318321_1_150190_149216.
- ATP + Acetate ⇌ ADP + Acetylphosphate in the cytosol. ATP:acetate phosphotransferase (EC 2.7.2.1), encoded by MGYG000318321_1_149189_147990.
Subsystem: pyruvate fermentation to acetate II

- Phosphate + Acetyl-CoA ⇌ CoA + Acetylphosphate in the cytosol. acetyl-CoA:phosphate acetyltransferase (EC 2.3.1.8), encoded by MGYG000318321_1_150190_149216.
- Phosphate + Sulfoacetaldehyde → Acetylphosphate + Sulfite in the cytosol. acetyl-phosphate:sulfite S-acetyltransferase (acyl-phosphate hydrolysing, 2-oxoethyl-forming) (EC 2.3.3.15, 4.4.1.12), encoded by MGYG000318321_32_8246_6600.
Subsystem: sulfolactate degradation II

- Phosphate + Acetyl-CoA ⇌ CoA + Acetylphosphate in the cytosol. acetyl-CoA:phosphate acetyltransferase (EC 2.3.1.8), encoded by MGYG000318321_1_150190_149216.
- ATP + Acetate ⇌ ADP + Acetylphosphate in the cytosol. ATP:acetate phosphotransferase (EC 2.7.2.1), encoded by MGYG000318321_1_149189_147990.
Subsystem: lactate fermentation to acetate, CO2 and hydrogen (Desulfovibrionales)

- H2O + L-Glutamate + NAD ⇌ H+ + 2-Oxoglutarate + NH3 + NADH in the cytosol. L-Glutamate:NAD+ oxidoreductase (deaminating) (EC 1.4.1.2), encoded by MGYG000318321_18_17567_16371 or MGYG000318321_1_44062_42743.
Subsystem: L-alanine degradation II (to D-lactate)

- H2O + L-Glutamate + NAD ⇌ H+ + 2-Oxoglutarate + NH3 + NADH in the cytosol. L-Glutamate:NAD+ oxidoreductase (deaminating) (EC 1.4.1.2), encoded by MGYG000318321_18_17567_16371 or MGYG000318321_1_44062_42743.
Subsystem: L-glutamate degradation I

- H2O + L-Glutamate + NAD ⇌ H+ + 2-Oxoglutarate + NH3 + NADH in the cytosol. L-Glutamate:NAD+ oxidoreductase (deaminating) (EC 1.4.1.2), encoded by MGYG000318321_18_17567_16371 or MGYG000318321_1_44062_42743.
- H2O + NADP + L-Glutamate ⇌ H+ + NADPH + 2-Oxoglutarate + NH3 in the cytosol. L-Glutamate:NADP+ oxidoreductase (deaminating) (EC 1.4.1.4), encoded by MGYG000318321_15_22464_23807 or MGYG000318321_18_17567_16371.
Subsystem: L-glutamate biosynthesis II

- H2O + L-Glutamate + NAD ⇌ H+ + 2-Oxoglutarate + NH3 + NADH in the cytosol. L-Glutamate:NAD+ oxidoreductase (deaminating) (EC 1.4.1.2), encoded by MGYG000318321_18_17567_16371 or MGYG000318321_1_44062_42743.
- H2O + NADP + L-Glutamate ⇌ H+ + NADPH + 2-Oxoglutarate + NH3 in the cytosol. L-Glutamate:NADP+ oxidoreductase (deaminating) (EC 1.4.1.4), encoded by MGYG000318321_15_22464_23807 or MGYG000318321_18_17567_16371.
Subsystem: L-glutamate degradation X

- H2O + L-Glutamate + NAD ⇌ H+ + 2-Oxoglutarate + NH3 + NADH in the cytosol. L-Glutamate:NAD+ oxidoreductase (deaminating) (EC 1.4.1.2), encoded by MGYG000318321_18_17567_16371 or MGYG000318321_1_44062_42743.
Subsystem: ethene biosynthesis IV (engineered)

- H2O + NADP + L-Glutamate ⇌ H+ + NADPH + 2-Oxoglutarate + NH3 in the cytosol. L-Glutamate:NADP+ oxidoreductase (deaminating) (EC 1.4.1.4), encoded by MGYG000318321_15_22464_23807 or MGYG000318321_18_17567_16371.
Subsystem: L-glutamate biosynthesis III

- H2O + NADP + 2,5-Dioxopentanoate ⇌ 2 H+ + NADPH + 2-Oxoglutarate in the cytosol. 2,5-dioxopentanoate:NADP+ 5-oxidoreductase (EC 1.2.1.3, 1.1.1.70), encoded by MGYG000318321_12_8713_6134.
Subsystem: trans-4-hydroxy-L-proline degradation II

- H2O + NADP + 2,5-Dioxopentanoate ⇌ 2 H+ + NADPH + 2-Oxoglutarate in the cytosol. 2,5-dioxopentanoate:NADP+ 5-oxidoreductase (EC 1.2.1.3, 1.1.1.70), encoded by MGYG000318321_12_8713_6134.
- L-Arabinonate → H2O + 2-Dehydro-3-deoxy-L-pentonate in the cytosol. L-Arabinonate hydro-lyase (EC 4.2.1.25), encoded by MGYG000318321_32_4886_3210.
Subsystem: L-arabinose degradation III

- H2O + NADP + 2,5-Dioxopentanoate ⇌ 2 H+ + NADPH + 2-Oxoglutarate in the cytosol. 2,5-dioxopentanoate:NADP+ 5-oxidoreductase (EC 1.2.1.3, 1.1.1.70), encoded by MGYG000318321_12_8713_6134.
Subsystem: D-galacturonate degradation II

- H2O + NADP + 2,5-Dioxopentanoate ⇌ 2 H+ + NADPH + 2-Oxoglutarate in the cytosol. 2,5-dioxopentanoate:NADP+ 5-oxidoreductase (EC 1.2.1.3, 1.1.1.70), encoded by MGYG000318321_12_8713_6134.
Subsystem: D-galactarate degradation II

- H2O + NADP + 2,5-Dioxopentanoate ⇌ 2 H+ + NADPH + 2-Oxoglutarate in the cytosol. 2,5-dioxopentanoate:NADP+ 5-oxidoreductase (EC 1.2.1.3, 1.1.1.70), encoded by MGYG000318321_12_8713_6134.
Subsystem: D-glucarate degradation II

- H2O + NADP + 2,5-Dioxopentanoate ⇌ 2 H+ + NADPH + 2-Oxoglutarate in the cytosol. 2,5-dioxopentanoate:NADP+ 5-oxidoreductase (EC 1.2.1.3, 1.1.1.70), encoded by MGYG000318321_12_8713_6134.
Subsystem: D-glucuronate degradation II

- H2O + NADP + 2,5-Dioxopentanoate ⇌ 2 H+ + NADPH + 2-Oxoglutarate in the cytosol. 2,5-dioxopentanoate:NADP+ 5-oxidoreductase (EC 1.2.1.3, 1.1.1.70), encoded by MGYG000318321_12_8713_6134.
Subsystem: L-lyxonate degradation

- H2O + NADP + 2,5-Dioxopentanoate ⇌ 2 H+ + NADPH + 2-Oxoglutarate in the cytosol. 2,5-dioxopentanoate:NADP+ 5-oxidoreductase (EC 1.2.1.3, 1.1.1.70), encoded by MGYG000318321_12_8713_6134.
- D-Xylonate → H2O + 2-Dehydro-3-deoxy-D-xylonate in the cytosol. D-Xylonate hydro-lyase (EC 4.2.1.82), encoded by MGYG000318321_32_4883_3228.
Subsystem: D-xylose degradation V

- 2 H+ + O2 + Oxalate → 2 CO2 + H2O2 in the cytosol. oxalate:oxygen oxidoreductase (EC 1.2.3.4), encoded by MGYG000318321_4_97635_99029.
Subsystem: oxalate degradation IV

- UTP + Glucose-1-phosphate ⇌ PPi + UDP-glucose in the cytosol. UTP:alpha-D-glucose-1-phosphate uridylyltransferase (EC 2.7.7.64, 2.7.7.9), encoded by MGYG000318321_1_156900_156064.
Subsystem: type I lipoteichoic acid biosynthesis (S. aureus)

- ATP + Acetate ⇌ ADP + Acetylphosphate in the cytosol. ATP:acetate phosphotransferase (EC 2.7.2.1), encoded by MGYG000318321_1_149189_147990.
- H2O + 5-10-Methenyltetrahydrofolate ⇌ H+ + 10-Formyltetrahydrofolate in the cytosol. 5,10-Methenyltetrahydrofolate 5-hydrolase(decyclizing) (EC 3.5.4.9), encoded by MGYG000318321_5_91186_92013.
Subsystem: purine nucleobases degradation I (anaerobic)

- ATP + Acetate ⇌ ADP + Acetylphosphate in the cytosol. ATP:acetate phosphotransferase (EC 2.7.2.1), encoded by MGYG000318321_1_149189_147990.
Subsystem: glycine degradation (Stickland reaction)

- Glyoxalate + L-Alanine → Pyruvate + Glycine in the cytosol. L-Alanine:glyoxylate aminotransferase (EC 2.6.1.44), encoded by MGYG000318321_23_4470_3313.
Subsystem: glycine biosynthesis III